Pathway: Pentose phosphate pathway - Bartonella sp. JB15
KEGG pathway bart00030
Organism: Bartonella sp. JB15 (Prokaryotes > Bacteria > Alphaproteobacteria > Bartonella)
The steps and any description are KEGG's general ones. This genome's genes are matched to them by orthology.
Class: Metabolism > Carbohydrate metabolism

## Pentose phosphate pathway, non-oxidative phase, fructose-6P => ribose-5P (module M00007, complete in this genome)
(1) D-Fructose 6-phosphate + D-Glyceraldehyde 3-phosphate <=> D-Erythrose 4-phosphate + D-Xylulose 5-phosphate (R01067, EC 2.2.1.1). Catalysed by transketolase: BJB15x_011020.
(2) D-Erythrose 4-phosphate + D-Fructose 6-phosphate <=> Sedoheptulose 7-phosphate + D-Glyceraldehyde 3-phosphate. Sedoheptulose 7-phosphate + D-Glyceraldehyde 3-phosphate <=> D-Erythrose 4-phosphate + D-Fructose 6-phosphate (R08575, EC 2.2.1.2). Catalysed by transaldolase: BJB15x_011280.
(3) Sedoheptulose 7-phosphate + D-Glyceraldehyde 3-phosphate <=> D-Ribose 5-phosphate + D-Xylulose 5-phosphate (R01641, EC 2.2.1.1). Catalysed by transketolase: BJB15x_011020.
(4) D-Xylulose 5-phosphate <=> D-Ribulose 5-phosphate. D-Ribulose 5-phosphate <=> D-Xylulose 5-phosphate (R01529, EC 5.1.3.1). Catalysed by ribulose-phosphate 3-epimerase: BJB15x_005470.
(5) D-Ribulose 5-phosphate <=> D-Ribose 5-phosphate. D-Ribose 5-phosphate <=> D-Ribulose 5-phosphate (R01056, EC 5.3.1.6). Catalysed by ribose 5-phosphate isomerase A: BJB15x_007160.

## Pentose phosphate pathway (Pentose phosphate cycle) (module M00004, partly present)
(1) beta-D-Glucose 6-phosphate => D-Glucono-1,5-lactone 6-phosphate. Reaction R02736 or R10907. No gene is listed for this step.
(2) D-Glucono-1,5-lactone 6-phosphate => 6-Phospho-D-gluconate. D-Glucono-1,5-lactone 6-phosphate + H2O <=> 6-Phospho-D-gluconate (R02035, EC 3.1.1.31). Catalysed by 6-phosphogluconolactonase: BJB15x_001090.
(3) 6-Phospho-D-gluconate => D-Ribulose 5-phosphate. Reaction R01528 or R10221. No gene is listed for this step.
(4) D-Ribulose 5-phosphate <=> D-Xylulose 5-phosphate. Reaction R01529 (BJB15x_005470), as in step 4 of module M00007.
(5) From the product of step 3: D-Ribulose 5-phosphate <=> D-Ribose 5-phosphate. Reaction R01056 (BJB15x_007160), as in step 5 of module M00007.
(6) D-Ribose 5-phosphate + D-Xylulose 5-phosphate <=> Sedoheptulose 7-phosphate + D-Glyceraldehyde 3-phosphate. Reaction R01641 (BJB15x_011020), as in step 3 of module M00007.
(7) Sedoheptulose 7-phosphate + D-Glyceraldehyde 3-phosphate <=> D-Erythrose 4-phosphate + D-Fructose 6-phosphate. Reaction R08575 (BJB15x_011280), as in step 2 of module M00007.
(8) D-Erythrose 4-phosphate + D-Xylulose 5-phosphate <=> D-Fructose 6-phosphate + D-Glyceraldehyde 3-phosphate. Reaction R01067 (BJB15x_011020), as in step 1 of module M00007.
(9) D-Fructose 6-phosphate <=> alpha-D-Glucose 6-phosphate. alpha-D-Glucose 6-phosphate <=> D-Fructose 6-phosphate (R13199, EC 5.3.1.9). Catalysed by glucose-6-phosphate isomerase: BJB15x_001210.
(10) alpha-D-Glucose 6-phosphate <=> beta-D-Glucose 6-phosphate (R02739, EC 5.3.1.9). Catalysed by glucose-6-phosphate isomerase: BJB15x_001210.

## Further reactions
* D-Fructose 1,6-bisphosphate <=> D-Glyceraldehyde 3-phosphate. D-Fructose 1,6-bisphosphate <=> Glycerone phosphate + D-Glyceraldehyde 3-phosphate (R01068, EC 4.1.2.13). Catalysed by fructose-bisphosphate aldolase, class I: BJB15x_010990.
* D-Ribose 5-phosphate <=> 5-Phospho-alpha-D-ribose 1-diphosphate. ATP + D-Ribose 5-phosphate <=> AMP + 5-Phospho-alpha-D-ribose 1-diphosphate (R01049, EC 2.7.6.1). Catalysed by ribose-phosphate pyrophosphokinase: BJB15x_001850.
* D-Fructose 1,6-bisphosphate => D-Fructose 6-phosphate. D-Fructose 1,6-bisphosphate + H2O <=> D-Fructose 6-phosphate + Orthophosphate (R00762, EC 3.1.3.11). Catalysed by fructose-1,6-bisphosphatase II / sedoheptulose-1,7-bisphosphatase: BJB15x_005090.
* alpha-D-Glucose 6-phosphate <=> beta-D-Fructose 6-phosphate (R02740, EC 5.3.1.9). Catalysed by glucose-6-phosphate isomerase: BJB15x_001210.
* alpha-D-Ribose 1-phosphate <=> D-Ribose 5-phosphate (R01057, EC 5.4.2.2). Catalysed by phosphoglucomutase: BJB15x_010070.

## Modules complete in this genome
* PRPP biosynthesis, ribose-5P => PRPP (M00005)
* Pentose phosphate pathway, non-oxidative phase, fructose-6P => ribose-5P (M00007)
